Terpenoid backbone biosynthesis in Clostridium sordellii ATCC 9714
Subsystem of AGORA2 Clostridium sordellii ATCC 9714, a genome-scale metabolic model of Clostridium sordellii ATCC 9714, version 2.01. It holds 14 reactions and 19 genes.

1. 1-deoxy-D-xylulose 5-phosphate synthase, EC 4.1.3.37
   Glyceraldehyde 3-phosphate + H+ + Pyruvate -> CO2 + 1-deoxy-D-xylulose 5-phosphate  (cytosol)
   Genes: g.209151.CDS.1500 or g.209151.CDS.4053 or g.209151.CDS.1612 or g.209151.CDS.4238 or g.209151.CDS.1060

2. 1-deoxy-D-xylulose reductoisomerase, reversible, EC 1.1.1.267
   1-deoxy-D-xylulose 5-phosphate + H+ + NADPH <-> 2-C-methyl-D-erythritol 4-phosphate + NADP+  (cytosol)
   Genes: g.209151.CDS.3046 or g.209151.CDS.2939 or g.209151.CDS.3308

3. 2-C-methyl-D-erythritol 4-phosphate cytidylyltransferase, EC 2.7.7.60
   2-C-methyl-D-erythritol 4-phosphate + CTP + H+ -> 4-(cytidine 5-diphospho)-2-C-methyl-D-erythritol + Diphosphate  (cytosol)
   Genes: g.209151.CDS.329

4. 4-(cytidine 5-diphospho)-2-C-methyl-D-erythritol kinase, EC 2.7.1.148
   4-(cytidine 5-diphospho)-2-C-methyl-D-erythritol + ATP -> 2-phospho-4-(cytidine 5-diphospho)-2-C-methyl-D-erythritol + ADP + H+  (cytosol)
   Genes: g.209151.CDS.5141 or g.209151.CDS.4940

5. 2-C-methyl-D-erythritol 2,4-cyclodiphosphate synthase, EC 4.6.1.12
   2-phospho-4-(cytidine 5-diphospho)-2-C-methyl-D-erythritol -> 2-C-methyl-D-erythritol 2,4-cyclodiphosphate + CMP  (cytosol)
   Genes: g.209151.CDS.511 or g.209151.CDS.392

6. 2C-methyl-D-erythritol 2,4 cyclodiphosphate dehydratase, EC 1.17.7.1
   2-C-methyl-D-erythritol 2,4-cyclodiphosphate + NADH -> 1-hydroxy-2-methyl-2-(E)-butenyl 4-diphosphate + H2O + NAD+  (cytosol)
   Genes: g.209151.CDS.3679

7. 1-hydroxy-2-methyl-2-(E)-butenyl 4-diphosphate reductase (dmpp), EC 1.17.1.2
   1-hydroxy-2-methyl-2-(E)-butenyl 4-diphosphate + H+ + NADH -> Dimethylallyl diphosphate + H2O + NAD+  (cytosol)
   Genes: g.209151.CDS.4982 or g.209151.CDS.5055

8. 4-hydroxy-3-methylbut-2-enyl diphosphate reductase (NADP), reversible, EC 1.17.1.2
   1-hydroxy-2-methyl-2-(E)-butenyl 4-diphosphate + H+ + NADPH <-> Dimethylallyl diphosphate + H2O + NADP+  (cytosol)
   Genes: g.209151.CDS.5055 or g.209151.CDS.4982

9. 1-hydroxy-2-methyl-2-(E)-butenyl 4-diphosphate reductase (ipdp), EC 1.17.1.2
   1-hydroxy-2-methyl-2-(E)-butenyl 4-diphosphate + H+ + NADH -> H2O + Isopentenyl diphosphate + NAD+  (cytosol)
   Genes: g.209151.CDS.4982 or g.209151.CDS.5055

10. geranylgeranyltranstransferase, EC 2.5.1.81
   2-trans,6-trans,10-trans-geranylgeranyl diphosphate(3-) + Isopentenyl diphosphate -> all-trans-Pentaprenyl diphosphate + Diphosphate  (cytosol)
   Genes: g.209151.CDS.1843 or (g.209151.CDS.5502 or g.209151.CDS.5810)

11. trans-pentaprenyltranstransferase, EC 2.5.1.90
   Isopentenyl diphosphate + all-trans-Pentaprenyl diphosphate -> all-trans-Hexaprenyl diphosphate + Diphosphate  (cytosol)
   Genes: g.209151.CDS.1843 or (g.209151.CDS.5502 or g.209151.CDS.5810)

12. trans-hexaprenyltranstransferase, EC 2.5.1.30
   all-trans-Hexaprenyl diphosphate + Isopentenyl diphosphate -> all-trans-Heptaprenyl diphosphate + Diphosphate  (cytosol)
   Genes: g.209151.CDS.1843 or (unknown gene and (g.209151.CDS.5502 or g.209151.CDS.5810))

13. all-trans-Heptaprenyltransferase, EC 2.5.1.90
   all-trans-Heptaprenyl diphosphate + Isopentenyl diphosphate -> all-trans-Octaprenyl diphosphate + Diphosphate  (cytosol)
   Genes: g.209151.CDS.1843

14. isopentenyl-diphosphateNAD(P)+ oxidoreductase, EC 1.17.1.2
   1-hydroxy-2-methyl-2-(E)-butenyl 4-diphosphate + H+ + NADPH -> H2O + Isopentenyl diphosphate + NADP+  (cytosol)
   Genes: g.209151.CDS.5055 or g.209151.CDS.4982

Genes: g.209151.CDS.5141, g.209151.CDS.4940, g.209151.CDS.4982, g.209151.CDS.5055, g.209151.CDS.3046, g.209151.CDS.2939, g.209151.CDS.3308, g.209151.CDS.1500, g.209151.CDS.4053, g.209151.CDS.1612, g.209151.CDS.4238, g.209151.CDS.1060, g.209151.CDS.1843, g.209151.CDS.5502, g.209151.CDS.5810, g.209151.CDS.3679, g.209151.CDS.511, g.209151.CDS.392, g.209151.CDS.329